A KEGG organism pathway
Organism: Trypanosoma brucei gambiense (Eukaryotes > Protists > Euglenozoa > Kinetoplasts)
Derived from the reference map by orthology, which does not show that the pathway is active here.

[Genes]
TbgDal_IV2690: ubiquitin carrier protein, putative [K06689; EC 2.3.2.23]
TbgDal_V1360: ubiquitin carrier protein, putative [K06689; EC 2.3.2.23]
TbgDal_XI6910: Cyclin A/CDK2-associated protein [K03094]
TbgDal_IX9090: cysteine peptidase, Clan CA, family C19,putative [K11838; EC 3.4.19.12]
TbgDal_XI12130: protein kinase ck2 regulatory subunit, putative [K03115]
TbgDal_IX5040: hypothetical protein, conserved [K11805]
TbgDal_X2000: histone deacetylase 1 [K06067; EC 3.5.1.98]
TbgDal_XI17500: histone deacetylase 2 [K06067; EC 3.5.1.98]

This pathway is Polycomb repressive complex - Trypanosoma brucei gambiense.
KEGG pathway tbg03083
Class: Genetic Information Processing > Chromosome
